One subsystem of AGORA2 Salmonella enterica subsp enterica serovar Agona str 53 F 08, a genome-scale metabolic model of Salmonella enterica subsp enterica serovar Agona str 53 F 08, version 2.01: 30 reactions and 32 genes.

- D-Arabinose 5-phosphate + H2O + Phosphoenolpyruvate ⇌ 3-Deoxy-D-manno-octulosonate 8-phosphate + phosphate in the cytosol. 3-deoxy-D-manno-octulosonic-acid 8-phosphate synthease, reversible (EC 2.5.1.55), encoded by SA53_RS16520.
- H2O + 3-Deoxy-D-manno-octulosonate 8-phosphate → 3-Deoxy-D-manno-2-octulosonate + phosphate in the cytosol. 3-deoxy-manno-octulosonate-8-phosphatase (EC 3.1.3.45), encoded by SA53_RS23625.
- CTP + 3-Deoxy-D-manno-2-octulosonate → CMP-3-deoxy-D-manno-octulosonate + Diphosphate in the cytosol. 3-deoxy-manno-octulosonate cytidylyltransferase (EC 2.7.7.38), encoded by (WP_000011576.1 or SA53_RS19095) or (SA53_RS27090 or WP_000922422.1).
- CMP-3-deoxy-D-manno-octulosonate + KDO-lipid IV(A) ⇌ CMP + H+ + KDO(2)-lipid IV(A) in the cytosol. 3-deoxy-D-manno-octulosonic acid transferase (EC 2.4.99.13), no gene assigned.
- Dodecanoyl-ACP (n-C12:0ACP) + KDO(2)-lipid IV(A) → acyl carrier protein + KDO(2)-lipid IV(A) with laurate in the cytosol. Endotoxin Synthesis (lauroyl transferase) (EC 2.3.1.-), encoded by SA53_RS15995 or WP_000163972.1 or SA53_RS20350 or SA53_RS07790.
- KDO(2)-lipid IV(A) with laurate + Myristoyl-ACP (n-C14:0ACP) → acyl carrier protein + KDO(2)-lipid (A) in the cytosol. Endotoxin Synthesis (myristoyl transferase) (EC 2.3.1.-), encoded by WP_000448398.1.
- ADP-L-glycero-D-manno-heptose + KDO(2)-lipid (A) → ADP + H+ + heptosyl-kdo2-lipidA in the cytosol. heptosyltransferase I (LPS core synthesis) (EC 2.4.1.-), encoded by SA53_RS13145.
- ADP-L-glycero-D-manno-heptose + heptosyl-kdo2-lipidA → ADP + H+ + heptosyl-heptosyl-kdo2-lipidA in the cytosol. heptosyltransferase II (LPS core synthesis) (EC 2.4.1.-), encoded by SA53_RS13150.
- ATP + heptosyl-heptosyl-kdo2-lipidA → ADP + H+ + phospho-heptosyl-heptosyl-kdo2-lipidA in the cytosol. LPS heptose kinase I (LPS core synthesis) (EC 2.7.1.166), encoded by SA53_RS13105.
- ADP-L-glycero-D-manno-heptose + phospho-heptosyl-heptosyl-kdo2-lipidA → ADP + H+ + heptosyl-phospho-heptosyl-heptosyl-kdo2-lipidA in the cytosol. heptosyltransferase III (LPS core synthesis) (EC 2.4.1.-), encoded by SA53_RS13095.
- ATP + heptosyl-phospho-heptosyl-heptosyl-kdo2-lipidA → ADP + H+ + phospho-heptosyl-phospho-heptosyl-heptosyl-kdo2-lipidA in the cytosol. LPS heptose kinase II (LPS core synthesis) (EC 2.7.1.167), encoded by SA53_RS13125.
- CMP-3-deoxy-D-manno-octulosonate + phospho-heptosyl-phospho-heptosyl-heptosyl-kdo2-lipidA → CMP + H+ + kdo-phospho-heptosyl-phospho-heptosyl-heptosyl-kdo2-lipidA in the cytosol. 3-deoxy-D-manno-octulosonic acid transferase III (LPS core biosynthesis) (EC 2.4.99.12), encoded by SA53_RS13130.
- dTDP-L-rhamnose + kdo-phospho-heptosyl-phospho-heptosyl-heptosyl-kdo2-lipidA → dTDP + H+ + inner core oligosaccharide lipid A (E coli) in the cytosol. rhamnosyltransferase I (LPS core biosynthesis) (EC 2.4.1.-), no gene assigned.
- inner core oligosaccharide lipid A (E coli) + UDPglucose → glucosyl-inner core oligosaccharide lipid A + H+ + UDP in the cytosol. glucosyltransferase I (LPS core synthesis) (EC 2.4.1.-), encoded by SA53_RS13100.
- glucosyl-inner core oligosaccharide lipid A + UDPglucose → galactosyl-glucosyl-inner core oligosaccharide lipid A + H+ + UDP in the cytosol. galactosyltransferase I (LPS core synthesis) (EC 2.4.1.-), encoded by SA53_RS13110.
- galactosyl-glucosyl-inner core oligosaccharide lipid A + UDPglucose → glucosyl-galactosyl-glucosyl-inner core oligosaccharide lipid A + H+ + UDP in the cytosol. glucosyltransferase II (LPS core synthesis) (EC 2.4.1.-), no gene assigned.
- glucosyl-galactosyl-glucosyl-inner core oligosaccharide lipid A + UDPglucose → glucosyl-glucosyl-galactosyl-glucosyl-inner core oligosaccharide lipid A + H+ + UDP in the cytosol. glucosyltransferase III (LPS core synthesis) (EC 2.4.1.-), no gene assigned.
- ADP-L-glycero-D-manno-heptose + glucosyl-glucosyl-galactosyl-glucosyl-inner core oligosaccharide lipid A → ADP + core oligosaccharide lipid A + H+ in the cytosol. heptosyltransferase IV (LPS core synthesis) (EC 2.4.1.56), encoded by SA53_RS13135.
- CMP-3-deoxy-D-manno-octulosonate + 2,3,23-Tetrakis(beta-hydroxymyristoyl)-D-glucosaminyl-1,6-beta-D-glucosamine 1,4-bisphosphate → CMP + H+ + KDO-lipid IV(A) in the cytosol. 3-deoxy-D-manno-octulosonic acid transferase (EC 2.4.99.12), no gene assigned.
- Sedoheptulose 7-phosphate ⇌ D-Glycero-D-manno-heptose 7-phosphate in the cytosol. sedoheptulose 7-phosphate isomerase (reversible) (EC 5.3.1.-), no gene assigned.
- ATP + D-Glycero-D-manno-heptose 7-phosphate → ADP + D-Glycero-D-manno-heptose 1,7-bisphosphate + H+ in the cytosol. D-glycero-D-manno-heptose 7-phosphate kinase (EC 2.7.1.167, 2.7.7.70), no gene assigned.
- D-Glycero-D-manno-heptose 1,7-bisphosphate + H2O → D-Glycero-D-manno-heptose 1-phosphate + phosphate in the cytosol. D-glycero-D-manno-heptose 1,7-bisphosphate phosphatase (EC 3.1.3.82, 3.1.3.83), encoded by SA53_RS26965 or WP_000830109.1.
- ATP + D-Glycero-D-manno-heptose 1-phosphate + H+ → ADP-D-glycero-D-manno-heptose + Diphosphate in the cytosol. D-glycero-D-manno-hepose 1-phosphate adenyltransferase (EC 2.7.1.167, 2.7.7.70), no gene assigned.
- ADP-D-glycero-D-manno-heptose → ADP-L-glycero-D-manno-heptose in the cytosol. ADP-D-glycero-D-manno-heptose epimerase (EC 5.1.3.20), encoded by SA53_RS13155.
- dTDP-4-dehydro-6-deoxy-L-mannose(2-) + H+ + NADPH ⇌ dTDP-L-rhamnose + NADP+ in the cytosol. dTDP-4-dehydrorhamnose reductase, reversible (EC 1.1.1.133), encoded by SA53_RS21160 or SA53_RS21160.
- H2O + UDP-3-O-(3-hydroxytetradecanoyl)-N-acetylglucosamine → Acetate + UDP-3-O-(3-hydroxytetradecanoyl)-D-glucosamine in the cytosol. UDP-3-O-acetylglucosamine deacetylase (EC 3.5.1.108), encoded by WP_000595487.1 or SA53_RS16815.
- (R)-3-Hydroxytetradecanoyl-[acyl-carrier protein] + UDP-3-O-(3-hydroxytetradecanoyl)-D-glucosamine → acyl carrier protein + H+ + UDP-2,3-bis(3-hydroxytetradecanoyl)glucosamine in the cytosol. UDP-3-O-(3-hydroxymyristoyl)glucosamine acyltransferase (EC 2.3.1.191), encoded by SA53_RS27070.
- 2,3-Bis(3-hydroxytetradecanoyl)-beta-D-glucosaminyl 1-phosphate + UDP-2,3-bis(3-hydroxytetradecanoyl)glucosamine → H+ + Lipid A Disaccharide + UDP in the cytosol. Lipid A disaccaride synthase (EC 2.4.1.182), encoded by WP_000741214.1 or SA53_RS27055.
- ATP + Lipid A Disaccharide → ADP + H+ + 2,3,23-Tetrakis(beta-hydroxymyristoyl)-D-glucosaminyl-1,6-beta-D-glucosamine 1,4-bisphosphate in the cytosol. Tetraacyldisaccharide 4kinase (EC 2.7.1.130), encoded by SA53_RS19080 or WP_000561696.1.
- H2O + UDP-2,3-bis(3-hydroxytetradecanoyl)glucosamine → 2 H+ + 2,3-Bis(3-hydroxytetradecanoyl)-beta-D-glucosaminyl 1-phosphate + UMP in the cytosol. UDP-sugar hydrolase (EC 3.6.1.45), encoded by SA53_RS08585.

Subsystem: Lipopolysaccharide biosynthesis